# Cardiolipin Biosynthesis CL(13:0/14:0/i-14:0/i-16:0) (SMP0225742)

Organism: Homo sapiens
Category: Metabolite Pathway / Metabolic

## Reactions among these elements
1. Dihydroxyacetone phosphate + NADH => Glycerol 3-phosphate + NAD; catalysed by Glycerol-3-phosphate dehydrogenase [NAD(+)], cytoplasmic (GPD1)

## Proteins
Glycerol-3-phosphate dehydrogenase [NAD(+)], cytoplasmic (GPD1, P21695); 1-Acyl-sn-glycerol-3-phosphate acyltransferase epsilon (AGPAT5, Q9NUQ2); Phosphatidate cytidylyltransferase 2 (CDS2, O95674); CDP-diacylglycerol--glycerol-3-phosphate 3-phosphatidyltransferase, mitochondrial (PGS1, Q32NB8); Phosphatidylglycerophosphatase and protein-tyrosine phosphatase 1 (PTPMT1, Q8WUK0); Cardiolipin synthase (CRLS1, Q9UJA2); Glycerol-3-phosphate acyltransferase

## Genes in the diagram
GPAM

## Metabolites
CDP-DG(i-14:0/i-16:0); Coenzyme A; Cytidine monophosphate; Cytidine triphosphate; Dihydroxyacetone phosphate; Glycerol 3-phosphate; Hydrogen Ion; NAD; NADH; PG(16:0/16:0); Phosphate; Pyrophosphate; Tetradecanoyl-CoA ; Tridecanoyl-CoA; Water

## Summary
Cardiolipin (CL) is an important component of the inner mitochondrial membrane where it constitutes about 20% of the total lipid composition. It is essential for the optimal function of numerous enzymes that are involved in mitochondrial energy metabolism (Wikipedia). Cardiolipin biosynthesis occurs mainly in the mitochondria, but there also exists an alternative synthesis route for CDP-diacylglycerol that takes place in the endoplasmic reticulum. This second route may supplement this pathway. All membrane-localized enzymes are coloured dark green in the image. First, dihydroxyacetone phosphate (or glycerone phosphate) from glycolysis is used by the cytosolic enzyme glycerol-3-phosphate dehydrogenase [NAD(+)] to synthesize sn-glycerol 3-phosphate. Second, the mitochondrial outer membrane enzyme glycerol-3-phosphate acyltransferase esterifies an acyl-group to the sn-1 position of sn-glycerol 3-phosphate to form 1-acyl-sn-glycerol 3-phosphate (lysophosphatidic acid or LPA). Third, the enzyme 1-acyl-sn-glycerol-3-phosphate acyltransferase converts LPA into phosphatidic acid (PA or 1,2-diacyl-sn-glycerol 3-phosphate) by esterifying an acyl-group to the sn-2 position of the glycerol backbone. PA is then transferred to the inner mitochondrial membrane to continue cardiolipin synthesis. Fourth, magnesium-dependent phosphatidate cytidylyltransferase catalyzes the conversion of PA into CDP-diacylglycerol. Fifth, CDP-diacylglycerol--glycerol-3-phosphate 3-phosphatidyltransferase synthesizes phosphatidylglycerophosphate (PGP). Sixth, phosphatidylglycerophosphatase and protein-tyrosine phosphatase dephosphorylates PGP to form phosphatidylglycerol (PG). Last, cardiolipin synthase catalyzes the synthesis of cardiolipin by transferring a phosphatidyl group from a second CDP-diacylglycerol to PG. It requires a divalent metal cation cofactor.

## References
PMID 16678169, PMID 21173190, PMID 22409430, PMID 16460752, PMID 24549054, PMID 7772607, PMID 14702039, PMID 17974005